Cardiolipin Biosynthesis CL(11:0/12:0/20:0/20:0) (PW184869)

Organism: Homo sapiens
Category: Metabolic

Summary
Cardiolipin (CL) is an important component of the inner mitochondrial membrane where it constitutes about 20% of the total lipid composition. It is essential for the optimal function of numerous enzymes that are involved in mitochondrial energy metabolism (Wikipedia). Cardiolipin biosynthesis occurs mainly in the mitochondria, but there also exists an alternative synthesis route for CDP-diacylglycerol that takes place in the endoplasmic reticulum. This second route may supplement this pathway. All membrane-localized enzymes are coloured dark green in the image. First, dihydroxyacetone phosphate (or glycerone phosphate) from glycolysis is used by the cytosolic enzyme glycerol-3-phosphate dehydrogenase [NAD(+)] to synthesize sn-glycerol 3-phosphate. Second, the mitochondrial outer membrane enzyme glycerol-3-phosphate acyltransferase esterifies an acyl-group to the sn-1 position of sn-glycerol 3-phosphate to form 1-acyl-sn-glycerol 3-phosphate (lysophosphatidic acid or LPA). Third, the enzyme 1-acyl-sn-glycerol-3-phosphate acyltransferase converts LPA into phosphatidic acid (PA or 1,2-diacyl-sn-glycerol 3-phosphate) by esterifying an acyl-group to the sn-2 position of the glycerol backbone. PA is then transferred to the inner mitochondrial membrane to continue cardiolipin synthesis. Fourth, magnesium-dependent phosphatidate cytidylyltransferase catalyzes the conversion of PA into CDP-diacylglycerol. Fifth, CDP-diacylglycerol--glycerol-3-phosphate 3-phosphatidyltransferase synthesizes phosphatidylglycerophosphate (PGP). Sixth, phosphatidylglycerophosphatase and protein-tyrosine phosphatase dephosphorylates PGP to form phosphatidylglycerol (PG). Last, cardiolipin synthase catalyzes the synthesis of cardiolipin by transferring a phosphatidyl group from a second CDP-diacylglycerol to PG. It requires a divalent metal cation cofactor.

Reactions among these elements
1. Dihydroxyacetone phosphate + NADH => Glycerol 3-phosphate + NAD; catalyst: Glycerol-3-phosphate dehydrogenase [NAD(+)], cytoplasmic (GPD1)

Proteins
Glycerol-3-phosphate dehydrogenase [NAD(+)], cytoplasmic (GPD1, P21695); 1-Acyl-sn-glycerol-3-phosphate acyltransferase epsilon (AGPAT5, Q9NUQ2); Phosphatidate cytidylyltransferase 2 (CDS2, O95674); CDP-diacylglycerol--glycerol-3-phosphate 3-phosphatidyltransferase, mitochondrial (PGS1, Q32NB8); Phosphatidylglycerophosphatase and protein-tyrosine phosphatase 1 (PTPMT1, Q8WUK0); Cardiolipin synthase (CRLS1, Q9UJA2); Glycerol-3-phosphate acyltransferase

Genes in the diagram
GPAM

Metabolites
CDP-DG(20:0/20:0); Coenzyme A; Cytidine monophosphate; Cytidine triphosphate; Dihydroxyacetone phosphate; Glycerol 3-phosphate; Hydrogen Ion; Lauroyl-CoA; NAD; NADH; PG(16:0/16:0); Phosphate; Pyrophosphate; Undecanoyl-CoA; Water

References
PMID 16678169, PMID 21173190, PMID 22409430, PMID 18238778, PMID 16460752